Organism: Homo sapiens
Category: Metabolite Pathway / Metabolic

Steps:
1. NADH + Dihydroxyacetone phosphate + Hydrogen Ion => NAD + Glycerol 3-phosphate; catalyst: Glycerol-3-phosphate dehydrogenase [NAD(+)], cytoplasmic (GPD1)
2. Isononadecanoyl-CoA + Glycerol 3-phosphate => Coenzyme A + LPA(i-19:0/0:0); catalyst: Glycerol-3-phosphate acyltransferase 1, mitochondrial (GPAM)
3. LPA(i-19:0/0:0) + Anteisopentacosanoyl-CoA => Coenzyme A + PA(i-19:0/a-25:0); catalyst: 1-acyl-sn-glycerol-3-phosphate acyltransferase alpha (AGPAT1)
4. PA(i-19:0/a-25:0) + Water => Phosphate + DG(i-19:0/a-25:0/0:0); catalyst: Phosphatidate phosphatase LPIN1 (LPIN1)
5. Anteisoheptadecanoyl-CoA + DG(i-19:0/a-25:0/0:0) => Coenzyme A + TG(i-19:0/a-25:0/a-17:0); catalyst: Diacylglycerol O-acyltransferase 1 (DGAT1)

Linked pathways:
Glycolysis via Dihydroxyacetone phosphate

Proteins:
Glycerol-3-phosphate acyltransferase 1, mitochondrial (GPAM, Q9HCL2); Glycerol-3-phosphate dehydrogenase [NAD(+)], cytoplasmic (GPD1, P21695); 1-acyl-sn-glycerol-3-phosphate acyltransferase alpha (AGPAT1, Q99943); Diacylglycerol O-acyltransferase 1 (DGAT1, O75907); Phosphatidate phosphatase LPIN1 (LPIN1, Q14693)

Metabolites:
Anteisoheptadecanoyl-CoA; Anteisopentacosanoyl-CoA; Coenzyme A; DG(i-19:0/a-25:0/0:0); Dihydroxyacetone phosphate; Glycerol 3-phosphate; Hydrogen Ion; Isononadecanoyl-CoA; LPA(i-19:0/0:0); NAD; NADH; PA(i-19:0/a-25:0); Phosphate; TG(i-19:0/a-25:0/a-17:0); Water

Description:
A triglyceride (TG, triacylglycerol, TAG, or triacylglyceride) is an ester derived from glycerol and three fatty acids. Triglycerides are the main constituents of body fat in humans and other animals, as well as vegetable fat. They are also present in the blood to enable the bidirectional transference of adipose fat and blood glucose from the liver, and are a major component of human skin oils. (Wikipedia) De novo biosynthesis of triglycerides is also known as the phosphatidic acid pathway, and it is mainly associated with the liver and adipose tissue. All membrane-localized enzymes are coloured dark green in the image. First, dihydroxyacetone phosphate (or glycerone phosphate) from glycolysis is used by the cytosolic enzyme glycerol-3-phosphate dehydrogenase [NAD(+)] to synthesize sn-glycerol 3-phosphate. Second, the mitochondrial outer membrane enzyme glycerol-3-phosphate acyltransferase esterifies an acyl-group to the sn-1 position of sn-glycerol 3-phosphate to form 1-acyl-sn-glycerol 3-phosphate (lysophosphatidic acid or LPA). The next three steps are localized to the endoplasmic reticulum membrane. The enzyme 1-acyl-sn-glycerol-3-phosphate acyltransferase converts LPA into phosphatidic acid (1,2-diacyl-sn-glycerol 3-phosphate) by esterifying an acyl-group to the sn-2 position of the glycerol backbone. Next, magnesium-dependent phosphatidate phosphatase catalyzes the conversion of phosphatidic acid into diacylglycerol. Last, the enzyme diacylglycerol O-acyltransferase synthesizes triacylglycerol from diacylglycerol and a fatty acyl-CoA.

References:
PMID 18238778, PMID 21873652, PMID 16214399, PMID 8944226, PMID 24549054, PMID 7772607, PMID 14702039, PMID 17974005

Pathway: De Novo Triacylglycerol Biosynthesis TG(i-19:0/a-25:0/a-17:0) (SMP0039718, PW040622)